One subsystem of Generated by homology with MetaCyc database (JunGeng/Microbiota-D3), a genome-scale metabolic model of an organism or community that the file does not name: 7 reactions and 10 genes.

reaction | equation | compartment | EC | gene rule | PMID
2,3-bisphosphoglycerate-independent phosphoglycerate mutase;2,3-bisphosphoglycerate-dependent phosphoglycerate mutase;cofactor-independent phosphoglycerate mutase | 2-phospho-D-glycerate <-> 3-phospho-D-glycerate | system | 5.4.2.12 | WP_009244352.1 or WP_024854549.1 or WP_081741055.1 | -
enolase;phosphoglycerate enolase;phosphopyruvate hydratase | 2-phospho-D-glycerate <-> phosphoenolpyruvate + H2O | system | 4.2.1.11 | WP_024853193.1 or WP_024854688.1 | -
pyruvate kinase | ADP + phosphoenolpyruvate + H+ -> ATP + pyruvate | system | 2.7.1.40 | WP_024852453.1 | -
transketolase;D-fructose 6-phosphate:D-glyceraldehyde-3-phosphate glycolaldehydetransferase | D-erythrose 4-phosphate + D-xylulose 5-phosphate <-> beta-D-fructofuranose 6-phosphate + D-glyceraldehyde 3-phosphate | system | 2.2.1.1 | WP_024853284.1 or WP_024853860.1 | -
transketolase;sedoheptulose-7-phosphate:D-glyceraldehyde-3-phosphate glycoaldehyde transferase | Sedoheptulose7-phosphate + D-glyceraldehyde 3-phosphate <-> ribose-5-phosphate + D-xylulose 5-phosphate | system | 2.2.1.1 | WP_024853284.1 or WP_024853860.1 | -
ribose-5-phosphate isomerase;ribose-5-phosphate isomerase A;ribose 5-phosphate isomerase | ribose-5-phosphate <-> D-ribulose 5-phosphate | system | 5.3.1.6 | WP_009245146.1 | -
ribulose-phosphate 3-epimerase;ribulose phosphate 3-epimerase;pentose-5-phosphate 3-epimerase | D-ribulose 5-phosphate <-> D-xylulose 5-phosphate | system | 5.1.3.1 | WP_024854312.1 | -

Subsystem: Rubisco shunt